Path2Models BMID000000140354: D-Glutamine and D-glutamate metabolism
Organism: Streptomyces cattleya (strain ATCC 35852 / DSM 46488 / JCM 4925 / NBRC 14057 / NRRL 8057)
7 reactions and 26 genes.
The model assigns no subsystems; reactions are grouped by the KEGG pathway of their KEGG reaction, so a group may be only a fragment of its pathway. Arrows are two-way because the pipeline did not curate directions.

1. L-Glutamine amidohydrolase, EC 1.4.1.13, 1.4.7.1, 3.5.1.2, 3.5.1.38, 4.3.3.6, 6.3.5.4, 6.3.5.5
   H2O + L-glutamine zwitterion ⇌ NH4(+) + L-glutamate  (intracellular)
   Genes: SCAT_p0656 or SCAT_1093 or SCAT_1319 or SCAT_1343 or SCAT_5195 or MetaCyc_GJCM_6527_MONOMER or MetaCyc_GJCM_75_MONOMER or MetaCyc_GJCM_1145_MONOMER or MetaCyc_GJCM_1146_MONOMER or MetaCyc_GJCM_2673_MONOMER or MetaCyc_GJCM_4320_MONOMER

2. L-glutamate:NAD+ oxidoreductase (deaminating), EC 1.4.1.2, 1.4.1.3, 1.4.1.4
   H2O + NAD(+) + L-glutamate ⇌ H(+) + NADH(2-) + NH4(+) + 2-oxoglutarate  (intracellular)
   Genes: SCAT_2005 or SCAT_5814 or SCAT_1151 or SCAT_1152 or SCAT_4896 or MetaCyc_GJCM_2018_MONOMER

3. L-Glutamate:NADP+ oxidoreductase (deaminating), EC 1.4.1.13, 1.4.1.2, 1.4.1.3, 1.4.1.4
   H2O + NADP(+) + L-glutamate ⇌ H(+) + NH4(+) + 2-oxoglutarate + NADPH  (intracellular)
   Genes: SCAT_5814 or SCAT_1151 or SCAT_1152 or SCAT_2005 or SCAT_4896 or MetaCyc_GJCM_1145_MONOMER or MetaCyc_GJCM_1146_MONOMER or MetaCyc_GJCM_5862_MONOMER or MetaCyc_GJCM_5961_MONOMER or MetaCyc_GJCM_465_MONOMER

4. D-Glutamine amidohydrolase, EC 3.5.1.2, 3.5.1.35, 3.5.1.38
   NH4(+) + D-glutamate ⇌ D-glutamine + H2O  (intracellular)
   Genes: SCAT_p0656

5. glutamate racemase, EC 5.1.1.3
   L-glutamate ⇌ D-glutamate  (intracellular)
   Genes: SCAT_0775 or MetaCyc_GJCM_776_MONOMER

6. UDP-N-acetylmuramoyl-L-alanine:D-glutamate ligase(ADP-forming), EC 6.3.2.9
   H(+) + ADP + phosphate + UDP-N-acetylmuramoyl-L-alanyl-D-glutamate(4-) ⇌ UDP-N-acetylmuramoyl-L-alaninate(3-) + ATP + D-glutamate  (intracellular)
   Genes: SCAT_1203 or MetaCyc_GJCM_1197_MONOMER

7. UDP-N-acetylmuramate:L-alanine ligase (ADP-forming), EC 6.3.2.8
   H(+) + UDP-N-acetylmuramoyl-L-alaninate(3-) + ADP + phosphate ⇌ ATP + L-alanine zwitterion + UDP-N-acetyl-alpha-D-muramate  (intracellular)
   Genes: SCAT_4701 or MetaCyc_GJCM_4739_MONOMER

Genes: SCAT_2005, SCAT_5814, SCAT_1151, SCAT_1152, SCAT_4896, MetaCyc_GJCM_2018_MONOMER, MetaCyc_GJCM_1145_MONOMER, MetaCyc_GJCM_1146_MONOMER, MetaCyc_GJCM_5862_MONOMER, MetaCyc_GJCM_5961_MONOMER, MetaCyc_GJCM_465_MONOMER, SCAT_p0656, SCAT_1093, SCAT_1319, SCAT_1343, SCAT_5195, MetaCyc_GJCM_6527_MONOMER, MetaCyc_GJCM_75_MONOMER, MetaCyc_GJCM_2673_MONOMER, MetaCyc_GJCM_4320_MONOMER, SCAT_4701, MetaCyc_GJCM_4739_MONOMER, SCAT_1203, MetaCyc_GJCM_1197_MONOMER, SCAT_0775, MetaCyc_GJCM_776_MONOMER